bin_38 (msysbio/microbetag): Fructose and mannose metabolism
Organism: an organism or community that the file does not name
6 reactions and 6 genes.
The model file names no subsystems; reactions are grouped by the subsystem or pathway that their identifiers have in BiGG, VMH, KEGG or MetaCyc, so a group may be only a fragment of its pathway.

1. D-mannose aldose-ketose-isomerase (rxn00636_c0), EC 5.3.1.7
   D-Mannose ⇌ D-Fructose  (cytosol)
   Genes: bin_38.peg.1904

2. D-Mannose 6-phosphate 1,6-phosphomutase (rxn01329_c0), EC 5.4.2.8
   D-mannose-6-phosphate ⇌ D-Mannose1-phosphate  (cytosol)
   Genes: bin_38.peg.1669 or bin_38.peg.2380

3. GTP:alpha-D-mannose-1-phosphate guanylyltransferase (rxn00641_c0), EC 2.7.7.13
   D-Mannose1-phosphate + GTP → PPi + GDP-mannose  (cytosol)
   Genes: bin_38.peg.2379

4. GDP-mannose 4,6-hydro-lyase (GDP-4-dehydro-6-deoxy-D-mannose-forming) (rxn00642_c0), EC 4.2.1.47
   GDP-mannose → H2O + GDP-4-dehydro-D-rhamnose  (cytosol)
   Genes: bin_38.peg.2350 or bin_38.peg.2349

5. GDP:D-mannose-1-phosphate guanylyltransferase (rxn00640_c0), EC 2.7.7.22
   GDP + D-Mannose1-phosphate → Phosphate + GDP-mannose  (cytosol)
   Genes: bin_38.peg.2379

6. D-Fructose 1-phosphate D-glyceraldehyde-3-phosphate-lyase (rxn01870_c0), EC 4.1.2.13
   Glycerone-phosphate + D-Glyceraldehyde → D-fructose-1-phosphate  (cytosol)